One subsystem of PlantCoreMetabolism v1.3.0 (cropsinsilico/tissue-specific-FBA-models), a genome-scale metabolic model of an organism or community that the file does not name: 6 reactions and 21 genes.

- Chorismate + L-Glutamine <-> L-Glutamate + H+ + Anthranilate + Pyruvate in the plastid. ANTHRANSYN-RXN:Anthranilate synthase (EC 4.1.3.27), encoded by Glyma.16G058800 or Glyma.20G103200 or Glyma.18G028800 or Glyma.07G175000 or Glyma.20G012200 or Glyma.18G028900 or Glyma.10G286100.
- 0.65 H+ + 0.45 bPPI + N-5-PHOSPHORIBOSYL-ANTHRANILATE + 0.55 PPi <-> 0.8 PRPP + Anthranilate + 0.2 aPRPP in the plastid. PRTRANS-RXN:Anthranilate phosphoribosyltransferase (EC 2.4.2.18), encoded by Glyma.08G283100 or Glyma.04G184900.
- N-5-PHOSPHORIBOSYL-ANTHRANILATE -> CARBOXYPHENYLAMINO-DEOXYRIBULOSE-P in the plastid. PRAISOM-RXN:Phosphoribosylanthranilate isomerase (EC 5.3.1.24), encoded by Glyma.11G230900 or Glyma.18G026400.
- H+ + CARBOXYPHENYLAMINO-DEOXYRIBULOSE-P -> H2O + INDOLE-3-GLYCEROL-P + CARBON-DIOXIDE in the plastid. IGPSYN-RXN:NIL (EC 4.1.1.48), encoded by Glyma.02G259000 or Glyma.14G053300.
- INDOLE-3-GLYCEROL-P <-> Glyceraldehyde3-phosphate + indol in the plastid. RXN0-2381:NIL (EC 4.1.2.-), encoded by Glyma.19G160800 or Glyma.09G101000 or Glyma.18G102800 or Glyma.03G158400 or Glyma.13G049500 or Glyma.11G003500 or Glyma.19G042400 or Glyma.08G312300.
- indol + L-Serine -> H2O + L-Tryptophan in the plastid. RXN0-2382:NIL (EC 4.2.1.20), encoded by Glyma.03G158400 or Glyma.19G160800 or Glyma.09G101000 or Glyma.13G049500 or Glyma.18G102800 or Glyma.11G003500 or Glyma.19G042400 or Glyma.08G312300.

Genes: Glyma.02G259000, Glyma.14G053300, Glyma.16G058800, Glyma.20G103200, Glyma.18G028800, Glyma.07G175000, Glyma.20G012200, Glyma.18G028900, Glyma.10G286100, Glyma.19G160800, Glyma.09G101000, Glyma.18G102800, Glyma.03G158400, Glyma.13G049500, Glyma.11G003500, Glyma.19G042400, Glyma.08G312300, Glyma.11G230900, Glyma.18G026400, Glyma.08G283100, Glyma.04G184900

Subsystem: tryptophanbiosynthesis